bin90.mdl (vicru93/Community-scale-metabolic-modelling-in-AD): Galactose metabolism
Organism: an organism or community that the file does not name
16 reactions and 24 genes.
The model file names no subsystems; reactions are grouped by the subsystem or pathway that their identifiers have in BiGG, VMH, KEGG or MetaCyc, so a group may be only a fragment of its pathway.

1. UTP:D-Tagatose 6-phosphate 1-phosphotransferase, EC 2.7.1.11
   UTP + D-Tagatose 6-phosphate => UDP + H+ + D-Tagatose 1,6-biphosphate  (cytosol)
   Genes: bin90.fa_assembly.RAST.CDS.1868 and bin90.fa_assembly.RAST.CDS.1868_mRNA

2. ATP:D-tagatose-6-phosphate 1-phosphotransferase, EC 2.7.1.144, 2.7.1.56, 2.7.1.11
   ATP + D-Tagatose 6-phosphate <=> ADP + H+ + D-Tagatose 1,6-biphosphate  (cytosol)
   Genes: bin90.fa_assembly.RAST.CDS.1868 and bin90.fa_assembly.RAST.CDS.1868_mRNA

3. ITP:D-Tagatose 6-phosphate 1-phosphotransferase, EC 2.7.1.11
   ITP + D-Tagatose 6-phosphate <=> H+ + IDP + D-Tagatose 1,6-biphosphate  (cytosol)
   Genes: bin90.fa_assembly.RAST.CDS.1868 and bin90.fa_assembly.RAST.CDS.1868_mRNA

4. 3-O-alpha-D-Galactosyl-1D-myo-inositol galactohydrolase, EC 3.2.1.22
   H2O + Galactinol <=> Galactose + L-Inositol  (cytosol)
   Genes: bin90.fa_assembly.RAST.CDS.978 and bin90.fa_assembly.RAST.CDS.978_mRNA

5. Epimelibiose galactohydrolase, EC 3.2.1.22
   H2O + Epimelibiose <=> Galactose + D-Mannose  (cytosol)
   Genes: bin90.fa_assembly.RAST.CDS.978 and bin90.fa_assembly.RAST.CDS.978_mRNA

6. melibiose galactohydrolase, EC 3.2.1.22
   H2O + Melibiose <=> D-Glucose + Galactose  (cytosol)
   Genes: bin90.fa_assembly.RAST.CDS.978 and bin90.fa_assembly.RAST.CDS.978_mRNA

7. Galactosylglycerol galactohydrolase, EC 3.2.1.22
   H2O + Galactosylglycerol <=> Glycerol + Galactose  (cytosol)
   Genes: bin90.fa_assembly.RAST.CDS.978 and bin90.fa_assembly.RAST.CDS.978_mRNA

8. ATP:D-galactose 1-phosphotransferase, EC 2.7.1.6
   ATP + Galactose => ADP + H+ + D-Galactose 1-phosphate  (cytosol)
   Genes: bin90.fa_assembly.RAST.CDS.785 and bin90.fa_assembly.RAST.CDS.785_mRNA

9. ATP:D-galactose 1-phosphotransferase, EC 2.7.1.6
   ATP + alpha-D-Galactose <=> ADP + H+ + D-Galactose 1-phosphate  (cytosol)
   Genes: bin90.fa_assembly.RAST.CDS.785 and bin90.fa_assembly.RAST.CDS.785_mRNA

10. Melibiitol galactohydrolase, EC 3.2.1.22
   H2O + Melibiitol <=> Galactose + Sorbitol  (cytosol)
   Genes: bin90.fa_assembly.RAST.CDS.978 and bin90.fa_assembly.RAST.CDS.978_mRNA

11. Lactose galactohydrolase, EC 3.2.1.108, 3.2.1.23
   H2O + LACT <=> Galactose + ALPHA-D-GLUCOSE  (cytosol)
   Genes: bin90.fa_assembly.RAST.CDS.1954_mRNA and bin90.fa_assembly.RAST.CDS.1954

12. CTP:D-Tagatose 6-phosphate 1-phosphotransferase, EC 2.7.1.11
   CTP + D-Tagatose 6-phosphate => H+ + CDP + D-Tagatose 1,6-biphosphate  (cytosol)
   Genes: bin90.fa_assembly.RAST.CDS.1868 and bin90.fa_assembly.RAST.CDS.1868_mRNA

13. UDPglucose 4-epimerase, EC 5.1.3.2
   UDP-glucose <=> UDP-galactose  (cytosol)
   Genes: bin90.fa_assembly.RAST.CDS.2229_mRNA and bin90.fa_assembly.RAST.CDS.2303 and bin90.fa_assembly.RAST.CDS.625 and bin90.fa_assembly.RAST.CDS.625_mRNA and bin90.fa_assembly.RAST.CDS.2303_mRNA and bin90.fa_assembly.RAST.CDS.1268 and bin90.fa_assembly.RAST.CDS.1770 and bin90.fa_assembly.RAST.CDS.2229 and bin90.fa_assembly.RAST.CDS.1373_mRNA and bin90.fa_assembly.RAST.CDS.1707 and bin90.fa_assembly.RAST.CDS.1707_mRNA and bin90.fa_assembly.RAST.CDS.1268_mRNA and bin90.fa_assembly.RAST.CDS.1373 and bin90.fa_assembly.RAST.CDS.1769 and bin90.fa_assembly.RAST.CDS.1769_mRNA and bin90.fa_assembly.RAST.CDS.1770_mRNA

14. a-galactosidase (stachyose), EC 3.2.1.22
   H2O + Stachyose => Galactose + Melitose  (cytosol)
   Genes: bin90.fa_assembly.RAST.CDS.978 and bin90.fa_assembly.RAST.CDS.978_mRNA

15. Raffinose galactohydrolase, EC 3.2.1.22
   H2O + Melitose => Sucrose + Galactose  (cytosol)
   Genes: bin90.fa_assembly.RAST.CDS.978 and bin90.fa_assembly.RAST.CDS.978_mRNA

16. rxn03838, EC 3.2.1.22
   H2O + Manninotriose => Galactose + Melibiose  (cytosol)
   Genes: bin90.fa_assembly.RAST.CDS.978 and bin90.fa_assembly.RAST.CDS.978_mRNA